# Biosynthesis of amino acids - Arcanobacterium pinnipediorum
KEGG pathway apii01230
Organism: Arcanobacterium pinnipediorum (Prokaryotes > Bacteria > Actinomycetota > Arcanobacterium)
Genes are placed on KEGG's reference pathway by orthology. The organism may not use every step.
Class: Pathway map

This map presents a modular architecture of the biosynthesis pathways of twenty amino acids, which may be viewed as consisting of the core part and its extensions. The core part is the KEGG module for conversion of three-carbon compounds from glyceraldehyde-3P to pyruvate, together with the pathways around serine and glycine. This KEGG module is the most conserved one in the KEGG MODULE database and is found in almost all the completely sequenced genomes. The extensions are the pathways containing the reaction modules RM001, RM033, RM032, and RM002 for biosynthesis of branched-chain amino acids (left) and basic amino acids (bottom), and the pathways for biosynthesis of histidine and aromatic amino acids (top right). It is interesting to note that the so-called essential amino acids that cannot be synthesized in human and other organisms generally appear in these extensions. Furthermore, the bottom extension of basic amino acids appears to be most divergent containing multiple pathways for lysine biosynthesis and multiple gene sets for arginine biosynthesis.

## Glycolysis, core module involving three-carbon compounds (module M00002, complete in this genome)
1. Glycerone phosphate <=> D-Glyceraldehyde 3-phosphate. D-Glyceraldehyde 3-phosphate <=> Glycerone phosphate (R01015, EC 5.3.1.1). Catalysed by triosephosphate isomerase (TIM): tpiA (NG665_04430).
2. D-Glyceraldehyde 3-phosphate <=> 3-Phospho-D-glyceroyl phosphate. D-Glyceraldehyde 3-phosphate + Orthophosphate + NAD+ <=> 3-Phospho-D-glyceroyl phosphate + NADH + H+ (R01061, EC 1.2.1.12). Catalysed by glyceraldehyde 3-phosphate dehydrogenase (phosphorylating): gap (NG665_04440).
3. 3-Phospho-D-glyceroyl phosphate <=> 3-Phospho-D-glycerate. ATP + 3-Phospho-D-glycerate <=> ADP + 3-Phospho-D-glyceroyl phosphate (R01512, EC 2.7.2.3). Catalysed by phosphoglycerate kinase: NG665_04435.
4. 3-Phospho-D-glycerate <=> 2-Phospho-D-glycerate. 2-Phospho-D-glycerate <=> 3-Phospho-D-glycerate (R01518, EC 5.4.2.11). Catalysed by 2,3-bisphosphoglycerate-dependent phosphoglycerate mutase: NG665_07905.
5. 2-Phospho-D-glycerate <=> Phosphoenolpyruvate. 2-Phospho-D-glycerate <=> Phosphoenolpyruvate + H2O (R00658, EC 4.2.1.11). Catalysed by enolase 1/2/3: eno (NG665_07450).
6. Phosphoenolpyruvate => Pyruvate. ATP + Pyruvate <=> ADP + Phosphoenolpyruvate (R00200, EC 2.7.1.40). Catalysed by pyruvate kinase: pyk (NG665_04525).

## Citrate cycle, first carbon oxidation, oxaloacetate => 2-oxoglutarate (module M00010, complete in this genome)
1. Oxaloacetate + Acetyl-CoA => Citrate. Citrate + CoA <=> Acetyl-CoA + H2O + Oxaloacetate (R00351, EC 2.3.3.1). Catalysed by citrate synthase: NG665_07045.
2. Citrate => Isocitrate. Citrate <=> cis-Aconitate + H2O (R01325, EC 4.2.1.3). Catalysed by aconitate hydratase A / 2-methylisocitrate dehydratase: acnA (NG665_03990). Then: Isocitrate <=> cis-Aconitate + H2O (R01900, EC 4.2.1.3). Catalysed by aconitate hydratase A / 2-methylisocitrate dehydratase: acnA. Alternatively: Citrate <=> Isocitrate (R01324, EC 4.2.1.3). Catalysed by aconitate hydratase A / 2-methylisocitrate dehydratase: acnA.
3. Isocitrate => 2-Oxoglutarate. Isocitrate + NADP+ <=> Oxalosuccinate + NADPH + H+ (R01899, EC 1.1.1.42). Catalysed by isocitrate dehydrogenase: NG665_07135. Then: Oxalosuccinate <=> 2-Oxoglutarate + CO2 (R00268, EC 1.1.1.42). Catalysed by isocitrate dehydrogenase: NG665_07135. Alternatively: Isocitrate + NADP+ <=> 2-Oxoglutarate + CO2 + NADPH + H+ (R00267, EC 1.1.1.42). Catalysed by isocitrate dehydrogenase: NG665_07135.

## Cysteine biosynthesis, serine => cysteine (module M00021, complete in this genome)
1. L-Serine => O-Acetyl-L-serine. L-Serine + Acetyl-CoA <=> O-Acetyl-L-serine + CoA (R00586, EC 2.3.1.30). Catalysed by serine O-acetyltransferase: cysE (NG665_02205).
2. O-Acetyl-L-serine + Hydrogen sulfide => L-Cysteine. O-Acetyl-L-serine + Hydrogen sulfide <=> L-Cysteine + Acetate (R00897, EC 2.5.1.47). Catalysed by cysteine synthase: cysK (NG665_02210).

## Shikimate pathway, phosphoenolpyruvate + erythrose-4P => chorismate (module M00022, partly present)
1. Phosphoenolpyruvate + D-Erythrose 4-phosphate => 2-Dehydro-3-deoxy-D-arabino-heptonate 7-phosphate. Phosphoenolpyruvate + D-Erythrose 4-phosphate + H2O <=> 2-Dehydro-3-deoxy-D-arabino-heptonate 7-phosphate + Orthophosphate (R01826, EC 2.5.1.54). Catalysed by 3-deoxy-7-phosphoheptulonate synthase: NG665_03805.
2. 2-Dehydro-3-deoxy-D-arabino-heptonate 7-phosphate => 3-Dehydroquinate. 2-Dehydro-3-deoxy-D-arabino-heptonate 7-phosphate <=> 3-Dehydroquinate + Orthophosphate (R03083, EC 4.2.3.4). Catalysed by shikimate kinase / 3-dehydroquinate synthase: aroB (NG665_04245).
3. 3-Dehydroquinate => 3-Dehydroshikimate. 3-Dehydroquinate <=> 3-Dehydroshikimate + H2O (R03084, EC 4.2.1.10). Catalysed by 3-dehydroquinate dehydratase I: aroD (NG665_00575).
4. 3-Dehydroshikimate => Shikimate. Reaction R02413. No gene is listed for this step.
5. Shikimate => Shikimate 3-phosphate. ATP + Shikimate <=> ADP + Shikimate 3-phosphate (R02412, EC 2.7.1.71). Catalysed by shikimate kinase / 3-dehydroquinate synthase: aroB.
6. Shikimate 3-phosphate => 5-O-(1-Carboxyvinyl)-3-phosphoshikimate. Phosphoenolpyruvate + Shikimate 3-phosphate <=> Orthophosphate + 5-O-(1-Carboxyvinyl)-3-phosphoshikimate (R03460, EC 2.5.1.19). Catalysed by 3-phosphoshikimate 1-carboxyvinyltransferase: NG665_01410.
7. 5-O-(1-Carboxyvinyl)-3-phosphoshikimate => Chorismate. 5-O-(1-Carboxyvinyl)-3-phosphoshikimate <=> Chorismate + Orthophosphate (R01714, EC 4.2.3.5). Catalysed by chorismate synthase: aroC (NG665_04240).

## Pentose phosphate pathway, non-oxidative phase, fructose-6P => ribose-5P (module M00007, partly present)
1. D-Fructose 6-phosphate + D-Glyceraldehyde 3-phosphate <=> D-Erythrose 4-phosphate + D-Xylulose 5-phosphate (R01067, EC 2.2.1.1). Catalysed by transketolase: tkt (NG665_04420).
2. D-Erythrose 4-phosphate + D-Fructose 6-phosphate <=> Sedoheptulose 7-phosphate + D-Glyceraldehyde 3-phosphate. Reaction R08575. No gene is listed for this step.
3. Sedoheptulose 7-phosphate + D-Glyceraldehyde 3-phosphate <=> D-Ribose 5-phosphate + D-Xylulose 5-phosphate (R01641, EC 2.2.1.1). Catalysed by transketolase: tkt.
4. D-Xylulose 5-phosphate <=> D-Ribulose 5-phosphate. D-Ribulose 5-phosphate <=> D-Xylulose 5-phosphate (R01529, EC 5.1.3.1). Catalysed by ribulose-phosphate 3-epimerase: rpe (NG665_04300).
5. D-Ribulose 5-phosphate <=> D-Ribose 5-phosphate. D-Ribose 5-phosphate <=> D-Ribulose 5-phosphate (R01056, EC 5.3.1.6). Catalysed by ribose 5-phosphate isomerase B: NG665_02200.

## Formaldehyde assimilation, ribulose monophosphate pathway (module M00345, partly present)
1. D-Ribulose 5-phosphate + Formaldehyde <=> D-arabino-Hex-3-ulose 6-phosphate. Reaction R05338. No gene is listed for this step.
2. D-arabino-Hex-3-ulose 6-phosphate <=> D-Fructose 6-phosphate. Reaction R05339. No gene is listed for this step.
3. D-Fructose 6-phosphate <=> D-Fructose 1,6-bisphosphate. ATP + D-Fructose 6-phosphate <=> ADP + D-Fructose 1,6-bisphosphate (R00756, EC 2.7.1.11). Catalysed by 6-phosphofructokinase 1: NG665_06275.
4. D-Fructose 1,6-bisphosphate <=> D-Glyceraldehyde 3-phosphate. D-Fructose 1,6-bisphosphate <=> Glycerone phosphate + D-Glyceraldehyde 3-phosphate (R01068, EC 4.1.2.13). Catalysed by fructose-bisphosphate aldolase, class II: fbaA (NG665_00810).

## Further reactions
- 3-Methyl-2-oxobutanoic acid <=> L-Valine. L-Valine + 2-Oxoglutarate <=> 3-Methyl-2-oxobutanoic acid + L-Glutamate (R01214, EC 2.6.1.42). Catalysed by branched-chain amino acid aminotransferase: NG665_02040.
- (S)-3-Methyl-2-oxopentanoic acid <=> L-Isoleucine. L-Isoleucine + 2-Oxoglutarate <=> (S)-3-Methyl-2-oxopentanoic acid + L-Glutamate (R02199, EC 2.6.1.42). Catalysed by branched-chain amino acid aminotransferase: NG665_02040.
- L-Aspartate 4-semialdehyde => (2S,4S)-4-Hydroxy-2,3,4,5-tetrahydrodipicolinate. L-Aspartate 4-semialdehyde + Pyruvate <=> (2S,4S)-4-Hydroxy-2,3,4,5-tetrahydrodipicolinate + H2O (R10147, EC 4.3.3.7). Catalysed by 4-hydroxy-tetrahydrodipicolinate synthase: NG665_04855.
- N-Succinyl-2-L-amino-6-oxoheptanedioate => N-Succinyl-LL-2,6-diaminoheptanedioate. N-Succinyl-LL-2,6-diaminoheptanedioate + 2-Oxoglutarate <=> N-Succinyl-2-L-amino-6-oxoheptanedioate + L-Glutamate (R04475, EC 2.6.1.17). Catalysed by acetylornithine/N-succinyldiaminopimelate aminotransferase: NG665_04830.
- N-Acetyl-L-glutamate 5-semialdehyde => N-Acetylornithine. N-Acetylornithine + 2-Oxoglutarate <=> N-Acetyl-L-glutamate 5-semialdehyde + L-Glutamate (R02283, EC 2.6.1.11). Catalysed by acetylornithine/N-succinyldiaminopimelate aminotransferase: NG665_04830.
- L-Methionine => S-Adenosyl-L-methionine. Orthophosphate + Diphosphate + S-Adenosyl-L-methionine <=> ATP + L-Methionine + H2O (R00177, EC 2.5.1.6). Catalysed by S-adenosylmethionine synthetase: metK (NG665_02475), metK (NG665_04280).
- S-Ribosyl-L-homocysteine => L-Homocysteine. S-Ribosyl-L-homocysteine <=> (S)-4,5-Dihydroxypentane-2,3-dione + L-Homocysteine (R01291, EC 4.4.1.21). Catalysed by S-ribosylhomocysteine lyase: NG665_00405.
- Indoleglycerol phosphate => L-Tryptophan. L-Serine + Indoleglycerol phosphate <=> L-Tryptophan + D-Glyceraldehyde 3-phosphate + H2O (R02722, EC 4.2.1.20). Catalysed by tryptophan synthase beta chain: trpB (NG665_00995).
- (S)-1-Pyrroline-5-carboxylate => L-Proline. L-Proline + NADP+ <=> (S)-1-Pyrroline-5-carboxylate + NADPH + H+ (R01251, EC 1.5.1.2). Catalysed by pyrroline-5-carboxylate reductase: proC (NG665_02730).
- Phenylpyruvate => L-Phenylalanine. L-Phenylalanine + 2-Oxoglutarate <=> Phenylpyruvate + L-Glutamate (R00694, EC 2.6.1.1). Catalysed by aspartate aminotransferase: NG665_06880.
- 3-(4-Hydroxyphenyl)pyruvate => L-Tyrosine. L-Tyrosine + 2-Oxoglutarate <=> 3-(4-Hydroxyphenyl)pyruvate + L-Glutamate (R00734, EC 2.6.1.1). Catalysed by aspartate aminotransferase: NG665_06880.
- D-Ribose 5-phosphate => 5-Phospho-alpha-D-ribose 1-diphosphate. ATP + D-Ribose 5-phosphate <=> AMP + 5-Phospho-alpha-D-ribose 1-diphosphate (R01049, EC 2.7.6.1). Catalysed by ribose-phosphate pyrophosphokinase: NG665_07470.
- L-Aspartate <=> Oxaloacetate. L-Aspartate + 2-Oxoglutarate <=> Oxaloacetate + L-Glutamate (R00355, EC 2.6.1.1). Catalysed by aspartate aminotransferase: NG665_06880.
- L-Glutamate => L-Glutamine. ATP + L-Glutamate + Ammonia <=> ADP + Orthophosphate + L-Glutamine (R00253, EC 6.3.1.2). Catalysed by glutamine synthetase: NG665_03705, glnA (NG665_03720).
- Glycine <=> L-Serine. 5,10-Methylenetetrahydrofolate + Glycine + H2O <=> Tetrahydrofolate + L-Serine (R00945, EC 2.1.2.1). Catalysed by glycine hydroxymethyltransferase: NG665_06225.
- L-Serine => Pyruvate. L-Serine <=> Pyruvate + Ammonia (R00220, EC 4.3.1.17). Catalysed by L-serine dehydratase: NG665_04060.
- (S)-1-Pyrroline-5-carboxylate => L-Proline. L-Proline + NAD+ <=> (S)-1-Pyrroline-5-carboxylate + NADH + H+ (R01248, EC 1.5.1.2). Catalysed by pyrroline-5-carboxylate reductase: proC.
- O-Phospho-L-serine => L-Cysteine. O-Phospho-L-serine + Hydrogen sulfide <=> L-Cysteine + Orthophosphate (R07274, EC 2.5.1.47). Catalysed by cysteine synthase: cysK.
- L-Leucine <=> 4-Methyl-2-oxopentanoate. L-Leucine + 2-Oxoglutarate <=> 4-Methyl-2-oxopentanoate + L-Glutamate (R01090, EC 2.6.1.42). Catalysed by branched-chain amino acid aminotransferase: NG665_02040.

## Modules complete in this genome
- Cysteine biosynthesis, serine => cysteine (M00021)
- Citrate cycle, first carbon oxidation, oxaloacetate => 2-oxoglutarate (M00010)
- Glycolysis, core module involving three-carbon compounds (M00002)
- PRPP biosynthesis, ribose-5P => PRPP (M00005)
